# Cardiolipin Biosynthesis CL(10:0/15:0/16:0/20:0) (SMP0177833)

Organism: Homo sapiens
Category: Metabolic

## Description
Cardiolipin (CL) is an important component of the inner mitochondrial membrane where it constitutes about 20% of the total lipid composition. It is essential for the optimal function of numerous enzymes that are involved in mitochondrial energy metabolism (Wikipedia). Cardiolipin biosynthesis occurs mainly in the mitochondria, but there also exists an alternative synthesis route for CDP-diacylglycerol that takes place in the endoplasmic reticulum. This second route may supplement this pathway. All membrane-localized enzymes are coloured dark green in the image. First, dihydroxyacetone phosphate (or glycerone phosphate) from glycolysis is used by the cytosolic enzyme glycerol-3-phosphate dehydrogenase [NAD(+)] to synthesize sn-glycerol 3-phosphate. Second, the mitochondrial outer membrane enzyme glycerol-3-phosphate acyltransferase esterifies an acyl-group to the sn-1 position of sn-glycerol 3-phosphate to form 1-acyl-sn-glycerol 3-phosphate (lysophosphatidic acid or LPA). Third, the enzyme 1-acyl-sn-glycerol-3-phosphate acyltransferase converts LPA into phosphatidic acid (PA or 1,2-diacyl-sn-glycerol 3-phosphate) by esterifying an acyl-group to the sn-2 position of the glycerol backbone. PA is then transferred to the inner mitochondrial membrane to continue cardiolipin synthesis. Fourth, magnesium-dependent phosphatidate cytidylyltransferase catalyzes the conversion of PA into CDP-diacylglycerol. Fifth, CDP-diacylglycerol--glycerol-3-phosphate 3-phosphatidyltransferase synthesizes phosphatidylglycerophosphate (PGP). Sixth, phosphatidylglycerophosphatase and protein-tyrosine phosphatase dephosphorylates PGP to form phosphatidylglycerol (PG). Last, cardiolipin synthase catalyzes the synthesis of cardiolipin by transferring a phosphatidyl group from a second CDP-diacylglycerol to PG. It requires a divalent metal cation cofactor.

## Reactions among these elements
1. Dihydroxyacetone phosphate + NADH => Glycerol 3-phosphate + NAD; catalyst: Glycerol-3-phosphate dehydrogenase [NAD(+)], cytoplasmic (GPD1)
2. Decanoyl-CoA + Glycerol 3-phosphate => Coenzyme A + LysoPA(10:0/0:0); catalyst: Glycerol-3-phosphate acyltransferase (GPAM), glycerol-3-phosphate acyltransferase
3. LysoPA(10:0/0:0) + Pentadecanoyl-CoA => Coenzyme A + PA(10:0/15:0); catalyst: 1-Acyl-sn-glycerol-3-phosphate acyltransferase epsilon

## Proteins
Glycerol-3-phosphate dehydrogenase [NAD(+)], cytoplasmic (GPD1, P21695); 1-Acyl-sn-glycerol-3-phosphate acyltransferase epsilon (AGPAT5, Q9NUQ2); Phosphatidate cytidylyltransferase 2 (CDS2, O95674); CDP-diacylglycerol--glycerol-3-phosphate 3-phosphatidyltransferase, mitochondrial (PGS1, Q32NB8); Phosphatidylglycerophosphatase and protein-tyrosine phosphatase 1 (PTPMT1, Q8WUK0); Cardiolipin synthase (CRLS1, Q9UJA2); Glycerol-3-phosphate acyltransferase

## Genes in the diagram
GPAM

## Metabolites
CDP-DG(10:0/15:0); CDP-DG(16:0/20:0); Coenzyme A; Cytidine monophosphate; Cytidine triphosphate; Decanoyl-CoA; Dihydroxyacetone phosphate; Glycerol 3-phosphate; Hydrogen Ion; LysoPA(10:0/0:0); NAD; NADH; PA(10:0/15:0); Pentadecanoyl-CoA; PG(16:0/16:0); PGP(10:0/15:0); Phosphate; Pyrophosphate; Water

## References
PMID 16678169, PMID 21173190, PMID 22409430, PMID 18238778, PMID 24549054, PMID 7772607, PMID 14702039, PMID 17974005